Homo sapiens (RyanYip-Kat/scCompass): Inositol Phosphate Metabolism
Organism: Homo sapiens
67 reactions and 59 genes.

- ATP + Mi1346p c => ADP + H+ + 1D myo Inositol 1 3 4 5 6 pentakisphosphate in the nucleus. Inositol-1,3,4,6-tetrakisphosphate 5-kinase, nucleus, encoded by IPMK.
- D-Glucose 6-phosphate => 1D-myo-Inositol 1-phosphate in the cytosol. Myo Inositol 1 phosphate synthase (EC 5.5.1.4), encoded by ISYNA1.
- H2O + 1D-myo-Inositol 1-phosphate => Myo-Inositol + Phosphate in the cytosol. Myo-inositol 1-phosphatase (EC 3.1.3.25), encoded by IMPA1 or IMPA2.
- Myo-Inositol + O2 => D-Glucuronate + H2O + H+ in the cytosol. Myo-Inositol:oxygen oxidoreductase (EC 1.13.99.1), encoded by MIOX.
- ATP + Mi3456p c => ADP + H+ + 1D myo Inositol 1 3 4 5 6 pentakisphosphate in the cytosol. Inositol-3,4,5,6-tetrakisphosphate 1-kinase, no gene assigned.
- ATP + 1D myo Inositol 1 3 4 5 6 pentakisphosphate => ADP + H+ + Myo-Inositol hexakisphosphate in the cytosol. Inositol-1,3,4,5,6-pentakisphosphate 2-kinase, no gene assigned.
- ATP + Pail4p hs c => ADP + H+ + Pail34p hs c in the endoplasmic reticulum. Phosphatidylinositol 4-phosphate 3-kinase, endoplasmic reticulum, encoded by PIK3C2B.
- ATP + Pail5p hs c => ADP + H+ + Pail35p hs c in the endoplasmic reticulum. Phosphatidylinositol-5-phosphate 3-kinase, endoplasmic reticulum, encoded by PIK3C2B.
- ATP + Pail hs c => ADP + H+ + Pail3p hs c in the endoplasmic reticulum. Phosphatidylinositol 3-kinase, endoplasmic reticulum, encoded by PIK3C2B.
- H2O + 5 Diphosphoinositol pentakisphosphate => H+ + Myo-Inositol hexakisphosphate + Phosphate in the cytosol. 5 diphosphoinositol 1 2 3 4 6 pentakisphosphate diphosphohydrolase (EC 3.6.1.52), encoded by IP6K1 or IP6K3 or IP6K1.
- H2O + 5 Diphosphoinositol pentakisphosphate => H+ + Myo-Inositol hexakisphosphate + Phosphate in the nucleus. 5-diphosphoinositol-1,2,3,4,6-pentakisphosphate diphosphohydrolase, nuclear (EC 3.6.1.52), encoded by IP6K2 or IP6K2 or IP6K2 or IP6K1 or IP6K2 or IP6K2 or IP6K1 or IP6K3 or IP6K2.
- H2O + Diphosphoinositol tetrakisphosphate => H+ + 1D myo Inositol 1 3 4 5 6 pentakisphosphate + Phosphate in the cytosol. Diphosphoinositol 1 3 4 6 tetrakisphosphate diphosphohydrolase, encoded by IP6K1 or IP6K3 or IP6K1.
- H2O + Diphosphoinositol tetrakisphosphate => H+ + 1D myo Inositol 1 3 4 5 6 pentakisphosphate + Phosphate in the nucleus. Diphosphoinositol-1,3,4,6-tetrakisphosphate diphosphohydrolase, nucleus, encoded by IP6K2 or IP6K1 or IP6K2 or IP6K2 or IP6K3 or IP6K1 or IP6K2 or IP6K2 or IP6K2.
- ATP + 1D myo Inositol 1 3 4 5 tetrakisphosphate => ADP + H+ + 1D myo Inositol 1 3 4 5 6 pentakisphosphate in the nucleus. Inositol 1 3 4 5 triphosphate 6 kinase  nucleus, encoded by IPMK.
- H2O + 1D myo Inositol 1 3 4 5 tetrakisphosphate => Mi134p c + Phosphate in the cytosol. D-myo-Inositol 1,3,4,5-tetrakisphosphate 5-phosphohydrolase, encoded by INPP5E or INPP5J or INPP5J or SYNJ1 or INPP5D or INPPL1 or SYNJ1 or INPP5B or INPP5A.
- H2O + Mi134p c => Mi13p c + Phosphate in the cytosol. Inositol-1,3,4-trisphosphate 4-phosphatase (EC 3.1.3.66), no gene assigned.
- H2O + Mi13p c => 1D-myo-Inositol 1-phosphate + Phosphate in the cytosol. Inositol-1,3-bisphosphate 3-phosphatase (EC 3.1.3.64), no gene assigned.
- ATP + Mi134p c => ADP + H+ + Mi1346p c in the cytosol. ATP:1D-myo-inositol-1,3,4-trisphosphate 6-phosphotransferase (EC 2.7.1.159), no gene assigned.
- H2O + Mi134p c => Mi34p c + Phosphate in the cytosol. D-myo-Inositol 1,3,4-trisphosphate 1-phosphohydrolase (EC 3.1.3.57), encoded by INPP1.
- H2O + Mi34p c => 1D-myo-Inositol 3-phosphate + Phosphate in the cytosol. D-myo-Inositol-3,4-bisphosphate 4-phosphohydrolase (EC 3.1.3.66), encoded by INPP4B or INPP4A or INPP4A.
- H2O + 1D-myo-Inositol 3-phosphate => Myo-Inositol + Phosphate in the cytosol. 1D-myo-Inositol 3-phosphate phosphohydrolase (EC 3.1.3.25), encoded by IMPA1 or IMPA2.
- ATP + 1D myo Inositol 1 4 5 6 tetrakisphosphate => ADP + H+ + 1D myo Inositol 1 3 4 5 6 pentakisphosphate in the nucleus. Inositol 1 4 5 6  tetrakisphosphate 3 kinase  nucleus, encoded by IPMK.
- ATP + 1D myo Inositol 1 4 5 trisphosphate => ADP + H+ + 1D myo Inositol 1 4 5 6 tetrakisphosphate in the nucleus. Inositol 1 4 5 triphosphate 6 kinase  nucleus, encoded by IPMK.
- ATP + 1D myo Inositol 1 4 5 trisphosphate => ADP + H+ + 1D myo Inositol 1 3 4 5 tetrakisphosphate in the cytosol. Inositol-1,4,5-trisphosphate 3-kinase, encoded by ITPKC or ITPKA or ITPKB.
- ATP + 1D myo Inositol 1 4 5 trisphosphate => ADP + H+ + 1D myo Inositol 1 3 4 5 tetrakisphosphate in the nucleus. Inositol 1 4 5 trisphosphate 3 kinase  nucleus, encoded by IPMK.
- H2O + 1D myo Inositol 1 4 5 trisphosphate => Mi14p c + Phosphate in the cytosol. D-myo-Inositol-1,4,5-trisphosphate 5-phosphohydrolase, encoded by INPP5E or INPP5J or INPP5J or SYNJ1 or INPP5D or INPPL1 or SYNJ1 or INPP5B or INPP5A.
- H2O + Mi14p c => 1D-myo-Inositol 1-phosphate + Phosphate in the cytosol. Inositol-1,4-bisphosphate 4-phosphatase, no gene assigned.
- H2O + Mi14p c => 1D-myo-Inositol 4-phosphate + Phosphate in the cytosol. D-myo-Inositol-1,4-bisphosphate 1-phosphohydrolase (EC 3.1.3.57), encoded by INPP1.
- H2O + 1D-myo-Inositol 4-phosphate => Myo-Inositol + Phosphate in the cytosol. 1D-myo-Inositol 4-phosphate phosphohydrolase (EC 3.1.3.25), encoded by IMPA1 or IMPA2.
- H2O + Pail345p hs c => Pail45p hs c + Phosphate in the cytosol. Phosphatidylinositol-3,4,5-trisphosphate 3-phosphatase, encoded by PTEN.
- ATP + Pail45p hs c => ADP + H+ + Pail345p hs c in the cytosol. Phosphatidylinositol 4,5-bisphosphate 3-kinase, encoded by (PIK3CD and PIK3R2) or (PIK3R1 and PIK3CD) or (PIK3R5 and PIK3CG) or (PIK3CD and PIK3R1) or (PIK3CB and PIK3R1) or (PIK3CA and PIK3R1) or (PIK3R1 and PIK3CA) or (PIK3CD and PIK3R1) or (PIK3CD and PIK3R3) or (PIK3CB and PIK3R1) or (PIK3CA and PIK3R1) or (PIK3CB and PIK3R3) or (PIK3R2 and PIK3CA) or (PIK3R2 and PIK3CB) or (HCST and PIK3CG) or (PIK3CA and PIK3R3) or (PIK3R1 and PIK3CB).
- H2O + Pail345p hs c => Pail34p hs c + Phosphate in the cytosol. Phosphatidylinositol-3,4,5-trisphosphate 5-phosphatase, encoded by SYNJ1 or SYNJ1 or SYNJ2 or INPP5D or INPP5B or INPP5J or INPPL1 or INPP5E or INPP5J or INPP5A.
- ATP + Pail34p hs c => ADP + H+ + Pail345p hs c in the cytosol. Phosphatidylinositol 3,4-bisphosphate 5-kinase, encoded by PIP5K1C or PIP5K1A or PIP5K1B.
- H2O + Pail45p hs c => Pail5p hs c + Phosphate in the cytosol. Phosphatidylinositol-4,5-bisphosphate 4-phosphatase, no gene assigned.
- ATP + Pail5p hs c => ADP + H+ + Pail35p hs c in the cytosol. Phosphatidylinositol-5-phosphate 3-kinase, encoded by (PIK3CB and PIK3R1) or PIK3C3 or (PIK3CD and PIK3R1) or (HCST and PIK3CG) or (PIK3CA and PIK3R3) or (PIK3CA and PIK3R1) or (PIK3R1 and PIK3CD) or PIK3C2A or (PIK3CD and PIK3R1) or (PIK3R5 and PIK3CG) or (PIK3R1 and PIK3CB) or (PIK3R1 and PIK3CA) or PIK3C2B or (PIK3CD and PIK3R2) or (PIK3R2 and PIK3CB) or PIK3C2G or (PIK3CB and PIK3R1) or (PIK3CB and PIK3R3) or (PIK3R2 and PIK3CA) or (PIK3CD and PIK3R3) or (PIK3CA and PIK3R1).
- H2O + Pail35p hs c => Pail5p hs c + Phosphate in the cytosol. Phosphatidylinositol-3,5-bisphosphate 3-phosphatase, encoded by MTMR3 or MTMR3 or MTMR3.
- ATP + Pail5p hs c => ADP + H+ + Pail45p hs c in the cytosol. Phosphatidylinositol-5-phosphate 4-kinase, encoded by PI4K2A or PI4KA or PI4KB.
- H2O + Pail45p hs c => Pail4p hs c + Phosphate in the cytosol. Phosphatidylinositol-4,5-bisphosphate 5-phosphatase, encoded by OCRL or SYNJ2 or INPP5E or SYNJ1 or OCRL or SYNJ1 or INPP5B.
- ATP + Pail4p hs c => ADP + H+ + Pail34p hs c in the cytosol. Phosphatidylinositol 4-phosphate 3-kinase, encoded by (PIK3R1 and PIK3CB) or (PIK3CA and PIK3R1) or (PIK3R1 and PIK3CD) or (PIK3R5 and PIK3CG) or (PIK3CB and PIK3R1) or (PIK3R1 and PIK3CA) or (PIK3CD and PIK3R1) or PIK3C2A or (PIK3CD and PIK3R2) or (PIK3CB and PIK3R1) or (PIK3R2 and PIK3CA) or PIK3C2B or (PIK3CD and PIK3R3) or (PIK3CB and PIK3R3) or PIK3C2G or (PIK3R2 and PIK3CB) or (PIK3CD and PIK3R1) or (PIK3CA and PIK3R3) or (HCST and PIK3CG) or (PIK3CA and PIK3R1).
- H2O + Pail4p hs c => Dag hs c + H+ + Mi14p c in the cytosol. Phosphatidylinositol 4-phosphate phospholipase C, encoded by PLCB4 or PLCG2 or PLCG1 or PLCB4 or PLCD1 or PLCL1 or PLCZ1 or PLCH2 or PLCB1 or PLCE1 or PLCD3 or PLCH1 or PLCB3 or PLCXD2 or PLCB1 or PLCG1 or PLCB2 or PLCD4.
- H2O + Pail4p hs c => Pail hs c + Phosphate in the cytosol. Phosphatidylinositol-4-phosphate 4-phosphatase, no gene assigned.
- ATP + Pail hs c => ADP + H+ + Pail3p hs c in the cytosol. Phosphatidylinositol 3-kinase, encoded by (PIK3CB and PIK3R1) or PIK3C3 or (PIK3CD and PIK3R1) or (HCST and PIK3CG) or (PIK3CA and PIK3R3) or (PIK3CA and PIK3R1) or (PIK3R1 and PIK3CD) or PIK3C2A or (PIK3CD and PIK3R1) or (PIK3R5 and PIK3CG) or (PIK3R1 and PIK3CB) or (PIK3CA and PIK3R1) or PIK3C2B or (PIK3CD and PIK3R2) or (PIK3R2 and PIK3CB) or PIK3C2G or (PIK3CB and PIK3R1) or (PIK3CB and PIK3R3) or (PIK3R2 and PIK3CA) or (PIK3CD and PIK3R3) or (PIK3R1 and PIK3CA).
- ATP + Pail3p hs c => ADP + H+ + Pail34p hs c in the cytosol. Phosphatidylinositol 3-phosphate 4-kinase, encoded by PIP5K1B or PIP5K1A or PI4K2A or PI4KA or PIP5K1C or PI4KB.
- ATP + Pail3p hs c => ADP + H+ + Pail35p hs c in the cytosol. Phosphatidylinositol 3-phosphate 5-kinase, encoded by PIP5K1C or PIP5K1A or PIP5K1B.
- H2O + Pail3p hs c => Pail hs c + Phosphate in the cytosol. Phosphatidylinositol-3-phosphate 3-phosphatase, encoded by MTMR3 or MTMR3 or MTMR3.
- ATP + Pail hs c => ADP + H+ + Pail5p hs c in the cytosol. Phosphatidylinositol 5-kinase, encoded by PIP5K1C or PIP5K1A or PIP5K1B.
- H2O + Pail hs c => Dag hs c + H+ + 1D-myo-Inositol 1-phosphate in the cytosol. Phosphatidylinositol phospholipase C, encoded by PLCB1 or PLCB4 or PLCG1 or PLCB4 or PLCE1 or PLCH2 or PLCZ1 or PLCH1 or PLCB1 or PLCG2 or PLCD3 or PLCD4 or PLCG1 or PLCXD2 or PLCB3 or PLCL1 or PLCB2 or PLCD1.
- H2O + Pail45p hs c => Dag hs c + H+ + 1D myo Inositol 1 4 5 trisphosphate in the cytosol. Phosphatidylinositol 4,5-bisphosphate phospholipase C, encoded by PLCB1 or PLCB4 or PLCG1 or PLCB4 or PLCE1 or PLCB2 or PLCZ1 or PLCH2 or PLCB1 or PLCG2 or PLCD3 or PLCD4 or PLCG1 or PLCD1 or PLCB3 or PLCL1 or PLCXD2 or PLCH1.
- H2O + Pail345p hs c => Pail45p hs c + Phosphate in the nucleus. Phosphatidylinositol-3,4,5-trisphosphate 3-phosphatase, nuclear, encoded by PTEN.
- ATP + Pail45p hs c => ADP + H+ + Pail345p hs c in the nucleus. Phosphatidylinositol 4,5-bisphosphate 3-kinase, nuclear, no gene assigned.
- H2O + Pail345p hs c => Pail34p hs c + Phosphate in the nucleus. Phosphatidylinositol-3,4,5-trisphosphate 5-phosphatase, nuclear, no gene assigned.
- H2O + Pail34p hs c => Pail4p hs c + Phosphate in the nucleus. Phosphatidylinositol-3,4-bisphosphate 3-phosphatase, nuclear, no gene assigned.
- ATP + Pail4p hs c => ADP + H+ + Pail34p hs c in the nucleus. Phosphatidylinositol 4-phosphate 3-kinase, nuclear, no gene assigned.
- H2O + Pail34p hs c => Pail3p hs c + Phosphate in the nucleus. Phosphatidylinositol-3,4-bisphosphate 4-phosphatase, nuclear, no gene assigned.
- H2O + Pail3p hs c => Pail hs c + Phosphate in the nucleus. Phosphatidylinositol-3-phosphate 3-phosphatase, nuclear, no gene assigned.
- ATP + Pail hs c => ADP + H+ + Pail3p hs c in the nucleus. Phosphatidylinositol 3-kinase, nuclear, no gene assigned.
- ATP + Pail3p hs c => ADP + H+ + Pail34p hs c in the nucleus. Phosphatidylinositol 3-phosphate 4-kinase, nuclear, no gene assigned.
- ATP + Pail34p hs c => ADP + H+ + Pail345p hs c in the nucleus. Phosphatidylinositol 3,4-bisphosphate 5-kinase, nuclear, no gene assigned.
- ATP + Pail hs c => ADP + H+ + Pail4p hs c in the nucleus. Phosphatidylinositol 4-kinase, nuclear, no gene assigned.
- H2O + Pail4p hs c => Pail hs c + Phosphate in the nucleus. Phosphatidylinositol-4-phosphate 4-phosphatase, nuclear, no gene assigned.
- ATP + Pail hs c => ADP + H+ + Pail5p hs c in the nucleus. Phosphatidylinositol 5-kinase, nuclear, no gene assigned.
- ATP + Pail5p hs c => ADP + H+ + Pail45p hs c in the nucleus. Phosphatidylinositol-5-phosphate 4-kinase, nuclear, no gene assigned.
- H2O + Pail45p hs c => Pail4p hs c + Phosphate in the nucleus. Phosphatidylinositol-4,5-bisphosphate 5-phosphatase, nuclear, no gene assigned.
- ATP + Pail4p hs c => ADP + H+ + Pail45p hs c in the nucleus. Phosphatidylinositol 4-phosphate 5-kinase, nuclear, no gene assigned.
- H2O + Pail45p hs c => Dag hs c + H+ + 1D myo Inositol 1 4 5 trisphosphate in the nucleus. Phosphatidylinositol 4,5-bisphosphate phospholipase C, nucleus, encoded by PLCB1 or PLCB1.
- H2O + Pail4p hs c => Dag hs c + H+ + Mi14p c in the nucleus. Phosphatidylinositol 4-phosphate phospholipase C, nucleus, encoded by PLCB1 or PLCB1.
- H2O + Pail hs c => Dag hs c + H+ + 1D-myo-Inositol 1-phosphate in the nucleus. Phosphatidylinositol phospholipase C, nucleus, encoded by PLCB1 or PLCB1.